EMBL GEMs Parabacteroides goldsteinii DSM 19448 WAL 12034: Glutamate metabolism
Organism: Parabacteroides goldsteinii DSM 19448 WAL 12034
6 reactions and 9 genes.
The model file names no subsystems; reactions are grouped by the subsystem or pathway that their identifiers have in BiGG, VMH, KEGG or MetaCyc, so a group may be only a fragment of its pathway.

- ATP + L-Glutamate + Ammonium -> ADP + L-Glutamine + H+ + Phosphate in the cytosol. Glutamine synthetase (EC 6.3.1.2), encoded by K6V26_RS04545 [WP_007652603_1] or WP_046145282.1.
- L-Glutamine + H2O -> L-Glutamate + Ammonium in the cytosol. Glutaminase (EC 6.3.5.5), encoded by WP_046145853.1 or WP_046147450.1.
- L-Glutamate + H+ -> 4-Aminobutanoate + CO2 in the cytosol. Glutamate Decarboxylase (EC 4.1.1.15), encoded by gad [WP_046145854_1].
- L-Glutamate + H2O + NAD+ -> 2-Oxoglutarate + H+ + NADH + Ammonium in the cytosol. Glutamate dehydrogenase  NAD (EC 1.4.1.4), encoded by WP_007657303.1.
- L-Glutamate + H2O + NADP+ <-> 2-Oxoglutarate + H+ + NADPH + Ammonium in the cytosol. Glutamate dehydrogenase (NADP) (EC 1.4.1.4), encoded by WP_007657303.1 or K6V26_RS16060 [WP_046145185_1].
- 2-Oxoglutarate + L-Glutamine + H+ + NADPH -> 2 L-Glutamate + NADP+ in the cytosol. Glutamate synthase (NADPH) (EC 1.4.1.13), encoded by WP_046147436.1 and WP_046147437.1.